One subsystem of BiGGr 562_61487, a genome-scale metabolic model of Escherichia coli (genome 562.61487): 132 reactions and 99 genes.
The model file names no subsystems; reactions are grouped by the subsystem or pathway that their identifiers have in BiGG, VMH, KEGG or MetaCyc, so a group may be only a fragment of its pathway.

- N-Acetylmuramate [extracellular space] → N-Acetylmuramate [periplasm]. N-acetylmuramate transport via diffusion (extracellular to periplasm), encoded by FPCKPFFP_03953 or FPCKPFFP_04629 or FPCKPFFP_00125 or FPCKPFFP_01007.
- N-Acetylmuramate [periplasm] + phosphonatoenolpyruvate [cytosol] → N-acetyl-beta-muramate 6-phosphate [cytosol] + pyruvate [cytosol]. N-acetylmuramate transport via PEP:Pyr PTS (periplasm), encoded by FPCKPFFP_01191 and FPCKPFFP_01190 and FPCKPFFP_01189 and FPCKPFFP_01202.
- nitrate [periplasm] + ubiquinol-8 [cytosol] → H2O [periplasm] + nitrite [periplasm] + ubiquinone-8 [cytosol]. Nitrate reductase (Ubiquinol-8), encoded by FPCKPFFP_00996 and FPCKPFFP_00993 and FPCKPFFP_00995 and FPCKPFFP_00997 and FPCKPFFP_00994.
- 2 hydron [periplasm] + 3 menaquinol-8 [cytosol] + nitrite [periplasm] → 2 H2O [periplasm] + 3 menaquinone-8 [cytosol] + ammonium [periplasm]. Nitrite Reductase (Menaquinole-8, periplasm), encoded by FPCKPFFP_03159 and FPCKPFFP_03160 and FPCKPFFP_03161 and FPCKPFFP_03162.
- Periplasmic protein disulfide isomerase I (reduced) [periplasm] + menaquinone-8 [cytosol] → Periplasmic protein disulfide isomerase I (oxidized) [periplasm] + menaquinol-8 [cytosol]. DsbA protein reoxidation reaction (anaerobic), encoded by FPCKPFFP_04917 and FPCKPFFP_02880.
- 2 hydron [cytosol] + menaquinol-8 [cytosol] + nitrate [cytosol] → H2O [cytosol] + 2 hydron [periplasm] + menaquinone-8 [cytosol] + nitrite [cytosol]. Nitrate reductase (Menaquinol-8) (periplasm), encoded by (FPCKPFFP_00200 and FPCKPFFP_00201 and FPCKPFFP_00199 and FPCKPFFP_00198) or (FPCKPFFP_04962 and FPCKPFFP_04965 and FPCKPFFP_04964 and FPCKPFFP_04963).
- hydron [periplasm] + thymidine [periplasm] ⇌ hydron [cytosol] + thymidine [cytosol]. thymidine transport in via proton symport (periplasm), encoded by FPCKPFFP_01179.
- adenosine [periplasm] + hydron [periplasm] ⇌ adenosine [cytosol] + hydron [cytosol]. adenosine transport in via proton symport (periplasm), encoded by FPCKPFFP_01179.
- cytidine [periplasm] + hydron [periplasm] ⇌ cytidine [cytosol] + hydron [cytosol]. cytidine transport in via proton symport (periplasm), encoded by FPCKPFFP_01179.
- 2 hydron [cytosol] + nitrate [cytosol] + ubiquinol-8 [cytosol] → H2O [cytosol] + 2 hydron [periplasm] + nitrite [cytosol] + ubiquinone-8 [cytosol]. Nitrate reductase (Ubiquinol-8) (periplasm), encoded by (FPCKPFFP_00200 and FPCKPFFP_00201 and FPCKPFFP_00199 and FPCKPFFP_00198) or (FPCKPFFP_04962 and FPCKPFFP_04965 and FPCKPFFP_04964 and FPCKPFFP_04963).
- Coprogen [extracellular space] + hydron [periplasm] → Coprogen [periplasm] + hydron [cytosol]. Coprogen transport via ton system (extracellular), encoded by FPCKPFFP_04857 and FPCKPFFP_04988 and FPCKPFFP_01996 and FPCKPFFP_01997.
- ATP(4-) [cytosol] + Coprogen [periplasm] + H2O [cytosol] → ADP(3-) [cytosol] + Coprogen [cytosol] + hydron [cytosol] + phosphate [cytosol]. Coprogen transport via ABC system (periplasm), encoded by FPCKPFFP_03775 and FPCKPFFP_03777 and FPCKPFFP_03776.
- Fe-enterobactin [extracellular space] + hydron [periplasm] → Fe-enterobactin [periplasm] + hydron [cytosol]. Fe-enterobactin transport via ton system (extracellular), encoded by FPCKPFFP_04281 and FPCKPFFP_04988 and FPCKPFFP_01996 and FPCKPFFP_01997.
- ATP(4-) [cytosol] + Fe-enterobactin [periplasm] + H2O [cytosol] → ADP(3-) [cytosol] + Fe-enterobactin [cytosol] + hydron [cytosol] + phosphate [cytosol]. Fe-enterobactin transport via ABC system (periplasm), encoded by FPCKPFFP_04287 and FPCKPFFP_04290 and FPCKPFFP_04288 and FPCKPFFP_04286.
- Ferroxamine minus Fe(3) [periplasm] + hydron [periplasm] → Ferroxamine minus Fe(3) [extracellular space] + hydron [cytosol]. Ferroxamine (minus Fe3) secretion (to extracellular), no gene assigned.
- Fe(III)hydoxamate, unloaded [periplasm] + hydron [periplasm] → Fe(III)hydoxamate, unloaded [extracellular space] + hydron [cytosol]. Fe(III)hydroxamate unloaded secretion (extracellular), no gene assigned.
- Ferroxamine minus Fe(3) [cytosol] + hydron [periplasm] → Ferroxamine minus Fe(3) [periplasm] + hydron [cytosol]. Ferroxamine (minus Fe3) secretion (to periplasm), no gene assigned.
- Ferrichrome minus Fe(III) [cytosol] + hydron [periplasm] → Ferrichrome minus Fe(III) [periplasm] + hydron [cytosol]. Ferrichrome (minus Fe) secretion (to periplasm), no gene assigned.
- Ferrichrome minus Fe(III) [periplasm] + hydron [periplasm] → Ferrichrome minus Fe(III) [extracellular space] + hydron [cytosol]. Ferrichrome (minus Fe) secretion (to extracellular), no gene assigned.
- 2 hydron [periplasm] + nitrite [periplasm] + 3 ubiquinol-8 [cytosol] → 2 H2O [periplasm] + ammonium [periplasm] + 3 ubiquinone-8 [cytosol]. Nitrite Reductase (Ubiquinole-8, periplasm), encoded by FPCKPFFP_03159 and FPCKPFFP_03160 and FPCKPFFP_03161 and FPCKPFFP_03162.
- N-Acetyl-D-glucosamine(anhydrous)N-Acetylmuramyl-tripeptide [periplasm] + hydron [periplasm] → N-Acetyl-D-glucosamine(anhydrous)N-Acetylmuramyl-tripeptide [cytosol] + hydron [cytosol]. GlcNAc-anhMurNAc tripeptide transport in via proton symport (periplasm), encoded by FPCKPFFP_04102.
- N-Acetyl-D-glucosamine(anhydrous)N-Acetylmuramyl-tetrapeptide [periplasm] + hydron [periplasm] → N-Acetyl-D-glucosamine(anhydrous)N-Acetylmuramyl-tetrapeptide [cytosol] + hydron [cytosol]. GlcNAc-anhMurNAc tetrapeptide transport in via proton symport (periplasm), encoded by FPCKPFFP_04102.
- N-Acetyl-D-glucosamine(anhydrous)N-Acetylmuramic acid [periplasm] + hydron [periplasm] → N-Acetyl-D-glucosamine(anhydrous)N-Acetylmuramic acid [cytosol] + hydron [cytosol]. GlcNAc-anhMurNAc transport in via proton symport (periplasm), encoded by FPCKPFFP_04102.
- Coprogen unloaded (no Fe(III)) [cytosol] + hydron [periplasm] → Coprogen unloaded (no Fe(III)) [periplasm] + hydron [cytosol]. Coprogen unloaded secretion, no gene assigned.
- Coprogen unloaded (no Fe(III)) [periplasm] + hydron [periplasm] → Coprogen unloaded (no Fe(III)) [extracellular space] + hydron [cytosol]. Coprogen unloaded secretion (extracellular), no gene assigned.
- Aerobactin [extracellular space] + hydron [periplasm] → Aerobactin [periplasm] + hydron [cytosol]. Aerobactin transport via ton system (extracellular), no gene assigned.
- Aerobactin [periplasm] + ATP(4-) [cytosol] + H2O [cytosol] → ADP(3-) [cytosol] + Aerobactin [cytosol] + hydron [cytosol] + phosphate [cytosol]. Aerobactin transport via ABC system (periplasm), encoded by FPCKPFFP_03775 and FPCKPFFP_03777 and FPCKPFFP_03776.
- Fe(III)hydoxamate, unloaded [cytosol] + hydron [periplasm] → Fe(III)hydoxamate, unloaded [periplasm] + hydron [cytosol]. Fe(III)hydroxamate unloaded secretion, no gene assigned.
- Ferric 2,3-dihydroxybenzoylserine [extracellular space] + hydron [periplasm] → Ferric 2,3-dihydroxybenzoylserine [periplasm] + hydron [cytosol]. Ferric 2,3-dihydroxybenzoylserine transport via ton system (extracellular), encoded by (FPCKPFFP_04988 and FPCKPFFP_01996 and FPCKPFFP_01997 and FPCKPFFP_04504) or (FPCKPFFP_04988 and FPCKPFFP_01996 and FPCKPFFP_01997 and FPCKPFFP_00926).
- 2,3-diaminopropionate [periplasm] + hydron [periplasm] → 2,3-diaminopropionate [cytosol] + hydron [cytosol]. 2,3-diaminopropionate transport in via proton symport, no gene assigned.
- Fusidic acid [periplasm] + hydron [periplasm] → Fusidic acid [extracellular space] + hydron [cytosol]. Fusidic acid transport via TolC system, encoded by (FPCKPFFP_04131 and FPCKPFFP_02035 and FPCKPFFP_04130) or (FPCKPFFP_04131 and FPCKPFFP_02035 and FPCKPFFP_01234).
- Fusidic acid [extracellular space] ⇌ Fusidic acid [periplasm]. Fusidic acid transport via diffusion (extracellular to periplasm), encoded by FPCKPFFP_01007 or FPCKPFFP_04629 or FPCKPFFP_00125 or FPCKPFFP_03953.
- hydron [periplasm] + 3H-indole [periplasm] → hydron [cytosol] + 3H-indole [cytosol]. Indole transport via proton symport, irreversible (periplasm), encoded by FPCKPFFP_02150.
- hydron [periplasm] + 1-O-methyl-Beta-D-glucuronate [periplasm] → hydron [cytosol] + 1-O-methyl-Beta-D-glucuronate [cytosol]. 1-O-methyl-Beta-D-glucuronate transport via proton symport (periplasm), encoded by FPCKPFFP_00389.
- Fe(III)dicitrate [extracellular space] + hydron [periplasm] → Fe(III)dicitrate [periplasm] + hydron [cytosol]. Ferric-dicitrate transport via ton system (extracellular), encoded by GAP.
- ATP(4-) [cytosol] + Fe(III)dicitrate [periplasm] + H2O [cytosol] → ADP(3-) [cytosol] + 2 citrate(3-) [cytosol] + iron(3+) [cytosol] + hydron [cytosol] + phosphate [cytosol]. Iron transport from ferric-dicitrate via ABC system (periplasm), encoded by GAP.
- Ferrichrome [extracellular space] + hydron [periplasm] → Ferrichrome [periplasm] + hydron [cytosol]. Ferrichrome transport via ton system (extracellular), encoded by GAP.
- ATP(4-) [cytosol] + Ferrichrome [periplasm] + H2O [cytosol] → ADP(3-) [cytosol] + Ferrichrome [cytosol] + hydron [cytosol] + phosphate [cytosol]. Ferrichrome transport via ABC system (periplasm), encoded by FPCKPFFP_03777 and FPCKPFFP_03776 and FPCKPFFP_03775.
- Fe(III)hydroxamate [extracellular space] + hydron [periplasm] → Fe(III)hydroxamate [periplasm] + hydron [cytosol]. Fe(III)hydroxamine transport via ton system (extracellular), encoded by GAP.
- ATP(4-) [cytosol] + Fe(III)hydroxamate [periplasm] + H2O [cytosol] → ADP(3-) [cytosol] + Fe(III)hydroxamate [cytosol] + hydron [cytosol] + phosphate [cytosol]. Ferric-dicitrate transport via ABC system (periplasm), encoded by FPCKPFFP_03775 and FPCKPFFP_03776 and FPCKPFFP_03777.
- Generic ferrioxamine-Fe-III [extracellular space] + hydron [periplasm] → Generic ferrioxamine-Fe-III [periplasm] + hydron [cytosol]. Ferroxamine transport via ton system (extracellular), encoded by GAP.
- ATP(4-) [cytosol] + Generic ferrioxamine-Fe-III [periplasm] + H2O [cytosol] → ADP(3-) [cytosol] + Generic ferrioxamine-Fe-III [cytosol] + hydron [cytosol] + phosphate [cytosol]. Ferroxamine transport via ABC system (periplasm), encoded by FPCKPFFP_03776 and FPCKPFFP_03777 and FPCKPFFP_03775.
- menaquinol-8 [cytosol] + nitrate [periplasm] → H2O [periplasm] + menaquinone-8 [cytosol] + nitrite [periplasm]. Nitrate reductase (Menaquinol-8) (periplasm), encoded by FPCKPFFP_00997 and FPCKPFFP_00994 and FPCKPFFP_00993.
- L-ascorbic acid [periplasm] + phosphonatoenolpyruvate [cytosol] → L-ascorbate-6-phosphate [cytosol] + pyruvate [cytosol]. L-ascorbate transport via PEP:Pyr PTS (periplasm), encoded by FPCKPFFP_03420 and FPCKPFFP_03418 and FPCKPFFP_01189 and FPCKPFFP_01190 and FPCKPFFP_03419.
- Maltotriose [extracellular space] → Maltotriose [periplasm]. Maltotriose transport via diffusion (extracellular to periplasm) irreversible, encoded by FPCKPFFP_03128.
- ATP(4-) [cytosol] + H2O [cytosol] + Maltotriose [periplasm] → ADP(3-) [cytosol] + hydron [cytosol] + Maltotriose [cytosol] + phosphate [cytosol]. Maltotriose transport via ABC system (periplasm), encoded by FPCKPFFP_03126 and FPCKPFFP_03127 and FPCKPFFP_03125 and FPCKPFFP_03124.
- Maltotetraose [extracellular space] → Maltotetraose [periplasm]. MaltotetraoseMaltotriose transport via diffusion (extracellular to periplasm) irreversible, encoded by FPCKPFFP_03128.
- ATP(4-) [cytosol] + H2O [cytosol] + Maltotetraose [periplasm] → ADP(3-) [cytosol] + hydron [cytosol] + Maltotetraose [cytosol] + phosphate [cytosol]. Maltotetraose transport via ABC system (periplasm), encoded by FPCKPFFP_03125 and FPCKPFFP_03124 and FPCKPFFP_03126 and FPCKPFFP_03127.
- Maltopentaose [extracellular space] → Maltopentaose [periplasm]. MaltopentaoseMaltotriose transport via diffusion (extracellular to periplasm) irreversible, encoded by FPCKPFFP_03128.
- ATP(4-) [cytosol] + H2O [cytosol] + Maltopentaose [periplasm] → ADP(3-) [cytosol] + hydron [cytosol] + Maltopentaose [cytosol] + phosphate [cytosol]. Maltopentaose transport via ABC system (periplasm), encoded by FPCKPFFP_03127 and FPCKPFFP_03124 and FPCKPFFP_03125 and FPCKPFFP_03126.
- Thiosulfate [extracellular space] ⇌ Thiosulfate [periplasm]. Thiosulfate transport via diffusion (extracellular to periplasm), encoded by FPCKPFFP_03953 or FPCKPFFP_04629 or FPCKPFFP_00125 or FPCKPFFP_01007.
- ATP(4-) [cytosol] + H2O [cytosol] + Thiosulfate [periplasm] → ADP(3-) [cytosol] + hydron [cytosol] + phosphate [cytosol] + Thiosulfate [cytosol]. Thiosulfate transport via ABC system (periplasm), encoded by (FPCKPFFP_01196 and FPCKPFFP_01195 and FPCKPFFP_01197 and FPCKPFFP_02997) or (FPCKPFFP_01195 and FPCKPFFP_01198 and FPCKPFFP_01197 and FPCKPFFP_01196).
- ATP(4-) [cytosol] + H2O [cytosol] + Cold adapted KDO(2)-lipid (A) [cytosol] → ADP(3-) [cytosol] + hydron [cytosol] + Cold adapted KDO(2)-lipid (A) [periplasm] + phosphate [cytosol]. Lipid (cold) A transport via ABC system (periplasm), encoded by FPCKPFFP_04613.
- ATP(4-) [cytosol] + H2O [cytosol] + Cold adapted KDO(2)-lipid (A) [periplasm] → ADP(3-) [cytosol] + hydron [cytosol] + Cold adapted KDO(2)-lipid (A) [extracellular space] + phosphate [cytosol]. Cold lipid A transport via ABC system (periplasm to extracellular), encoded by FPCKPFFP_03489 and FPCKPFFP_03488 and FPCKPFFP_02188 and FPCKPFFP_02190 and FPCKPFFP_02189 and FPCKPFFP_03683 and FPCKPFFP_04338.
- D-Methionine [extracellular space] ⇌ D-Methionine [periplasm]. D-methionine transport via diffusion (extracellular to periplasm), encoded by FPCKPFFP_03953 or FPCKPFFP_04629 or FPCKPFFP_00125 or FPCKPFFP_01007.
- ATP(4-) [cytosol] + H2O [cytosol] + D-Methionine [periplasm] → ADP(3-) [cytosol] + hydron [cytosol] + D-Methionine [cytosol] + phosphate [cytosol]. D-methionine transport via ABC system (periplasm), encoded by FPCKPFFP_03823 and FPCKPFFP_03824 and FPCKPFFP_03822.
- 1,4-alpha-D-glucan [extracellular space] → 1,4-alpha-D-glucan [periplasm]. 1,4-alpha-D-glucan transport via diffusion (extracellular to periplasm) irreversible, encoded by FPCKPFFP_03128.
- 1,4-alpha-D-glucan [periplasm] + ATP(4-) [cytosol] + H2O [cytosol] → 1,4-alpha-D-glucan [cytosol] + ADP(3-) [cytosol] + hydron [cytosol] + phosphate [cytosol]. 1,4-alpha-D-glucan transport via ABC system (periplasm), encoded by FPCKPFFP_03124 and FPCKPFFP_03126 and FPCKPFFP_03127 and FPCKPFFP_03125.
- L-alanine-D-glutamate-meso-2,6-diaminoheptanedioate-D-alanine [extracellular space] ⇌ L-alanine-D-glutamate-meso-2,6-diaminoheptanedioate-D-alanine [periplasm]. LalaDgluMdapDala (pentapeptide) transport via diffusion (extracellular to periplasm), encoded by FPCKPFFP_03953 or FPCKPFFP_04629 or FPCKPFFP_00125 or FPCKPFFP_01007.
- L-alanine-D-glutamate-meso-2,6-diaminoheptanedioate-D-alanine [periplasm] + ATP(4-) [cytosol] + H2O [cytosol] → L-alanine-D-glutamate-meso-2,6-diaminoheptanedioate-D-alanine [cytosol] + ADP(3-) [cytosol] + hydron [cytosol] + phosphate [cytosol]. Tetrapeptide (LalaDgluMdapDala) transport via ABC system (periplasm), encoded by (FPCKPFFP_04979 and FPCKPFFP_04983 and FPCKPFFP_04980 and FPCKPFFP_04981 and FPCKPFFP_04982) or (FPCKPFFP_00949 and FPCKPFFP_00952 and FPCKPFFP_00950 and FPCKPFFP_00951).
- L-alanine-D-glutamate-meso-2,6-diaminoheptanedioate [extracellular space] ⇌ L-alanine-D-glutamate-meso-2,6-diaminoheptanedioate [periplasm]. LalaDgluMdap (tripeptide) transport via diffusion (extracellular to periplasm), encoded by FPCKPFFP_03953 or FPCKPFFP_04629 or FPCKPFFP_00125 or FPCKPFFP_01007.
- L-alanine-D-glutamate-meso-2,6-diaminoheptanedioate [periplasm] + ATP(4-) [cytosol] + H2O [cytosol] → L-alanine-D-glutamate-meso-2,6-diaminoheptanedioate [cytosol] + ADP(3-) [cytosol] + hydron [cytosol] + phosphate [cytosol]. Tripeptide (LalaDgluMdap) transport via ABC system (periplasm), encoded by (FPCKPFFP_04981 and FPCKPFFP_04983 and FPCKPFFP_04980 and FPCKPFFP_00109 and FPCKPFFP_04982) or (FPCKPFFP_00949 and FPCKPFFP_00952 and FPCKPFFP_00950 and FPCKPFFP_00951) or (FPCKPFFP_04981 and FPCKPFFP_04983 and FPCKPFFP_04982 and FPCKPFFP_04980 and FPCKPFFP_04979).
- N-Acetyl-D-glucosamine(anhydrous)N-Acetylmuramic acid [extracellular space] ⇌ N-Acetyl-D-glucosamine(anhydrous)N-Acetylmuramic acid [periplasm]. GlcNAc-anhMurNAc transport via diffusion (extracellular to periplasm), encoded by FPCKPFFP_03953 or FPCKPFFP_04629 or FPCKPFFP_00125 or FPCKPFFP_01007.
- Undecaprenyl phosphate-4-amino-4-deoxy-L-arabinose [cytosol] → Undecaprenyl phosphate-4-amino-4-deoxy-L-arabinose [periplasm]. Transport (cytoplasm to periplasm), encoded by FPCKPFFP_01049 and FPCKPFFP_01048.
- 2-Acyl-sn-glycero-3-phosphoethanolamine (n-C12:0) [periplasm] → 2-Acyl-sn-glycero-3-phosphoethanolamine (n-C12:0) [cytosol]. 2-Acyl-sn-glycero-3-phosphoethanolamine (n-C12:0) transporter via facilitated diffusion (periplasm), encoded by FPCKPFFP_01599.
- 2-dodecanoyl-sn-glycerol 3-phosphate [periplasm] → 2-dodecanoyl-sn-glycerol 3-phosphate [cytosol]. 2-Acyl-sn-glycero-3-phosphatidate (n-C12:0) transporter via facilitated diffusion (periplasm), encoded by FPCKPFFP_01599.
- 2-Acyl-sn-glycero-3-phosphoglycerol (n-C18:0) [periplasm] → 2-Acyl-sn-glycero-3-phosphoglycerol (n-C18:0) [cytosol]. 2-Acyl-sn-glycero-3-phosphoglycerol (n-C18:0) transporter via facilitated diffusion (periplasm), encoded by FPCKPFFP_01599.
- 2-Acyl-sn-glycero-3-phosphoglycerol (n-C14:1) [periplasm] → 2-Acyl-sn-glycero-3-phosphoglycerol (n-C14:1) [cytosol]. 2-Acyl-sn-glycero-3-phosphoglycerol (n-C14:1) transporter via facilitated diffusion (periplasm), encoded by FPCKPFFP_01599.
- 2-Acyl-sn-glycero-3-phosphoglycerol (n-C16:1) [periplasm] → 2-Acyl-sn-glycero-3-phosphoglycerol (n-C16:1) [cytosol]. 2-Acyl-sn-glycero-3-phosphoglycerol (n-C16:1) transporter via facilitated diffusion (periplasm), encoded by FPCKPFFP_01599.
- 2-Acyl-sn-glycero-3-phosphoglycerol (n-C18:1) [periplasm] → 2-Acyl-sn-glycero-3-phosphoglycerol (n-C18:1) [cytosol]. 2-Acyl-sn-glycero-3-phosphoglycerol (n-C18:1) transporter via facilitated diffusion (periplasm), encoded by FPCKPFFP_01599.
- ATP(4-) [cytosol] + H2O [cytosol] + Phosphatidylglycerol (dihexadec-9-enoyl, n-C16:1) [cytosol] → ADP(3-) [cytosol] + hydron [cytosol] + Phosphatidylglycerol (dihexadec-9-enoyl, n-C16:1) [periplasm] + phosphate [cytosol]. Phosphatidylglycerol transport via ABC system (n-C16:1, periplasm), encoded by FPCKPFFP_04613.
- ATP(4-) [cytosol] + H2O [cytosol] + Phosphatidylglycerophosphate (didodecanoyl, n-C12:0) [cytosol] → ADP(3-) [cytosol] + hydron [cytosol] + Phosphatidylglycerophosphate (didodecanoyl, n-C12:0) [periplasm] + phosphate [cytosol]. Phosphatidylglycerophosphate transport via ABC system (n-C12:0, periplasm), encoded by FPCKPFFP_04613.
- ATP(4-) [cytosol] + H2O [cytosol] + Phosphatidylglycerophosphate (dihexadec-9-enoyl, n-C16:1) [cytosol] → ADP(3-) [cytosol] + hydron [cytosol] + Phosphatidylglycerophosphate (dihexadec-9-enoyl, n-C16:1) [periplasm] + phosphate [cytosol]. Phosphatidylglycerophosphate transport via ABC system (n-C16:1, periplasm), encoded by FPCKPFFP_04613.
- ATP(4-) [cytosol] + H2O [cytosol] + Phosphatidylglycerophosphate (dioctadec-11-enoyl, n-C18:1) [cytosol] → ADP(3-) [cytosol] + hydron [cytosol] + Phosphatidylglycerophosphate (dioctadec-11-enoyl, n-C18:1) [periplasm] + phosphate [cytosol]. Phosphatidylglycerophosphate transport via ABC system (n-C18:1, periplasm), encoded by FPCKPFFP_04613.
- ATP(4-) [cytosol] + H2O [cytosol] + 1,2-didodecanoyl-sn-glycerol 3-phosphate [cytosol] → ADP(3-) [cytosol] + hydron [cytosol] + 1,2-didodecanoyl-sn-glycerol 3-phosphate [periplasm] + phosphate [cytosol]. Phosphatidate transport via ABC system (n-C12:0, periplasm), encoded by FPCKPFFP_04613.
- ATP(4-) [cytosol] + H2O [cytosol] + 1,2-dioctadec-11-enoyl-sn-glycerol 3-phosphate [cytosol] → ADP(3-) [cytosol] + hydron [cytosol] + 1,2-dioctadec-11-enoyl-sn-glycerol 3-phosphate [periplasm] + phosphate [cytosol]. Phosphatidate transport via ABC system (n-C18:1, periplasm), encoded by FPCKPFFP_04613.
- 2-Acyl-sn-glycero-3-phosphoglycerol (n-C14:0) [periplasm] → 2-Acyl-sn-glycero-3-phosphoglycerol (n-C14:0) [cytosol]. 2-Acyl-sn-glycero-3-phosphoglycerol (n-C14:0) transporter via facilitated diffusion (periplasm), encoded by FPCKPFFP_01599.
- 2-Acyl-sn-glycero-3-phosphoglycerol (n-C16:0) [periplasm] → 2-Acyl-sn-glycero-3-phosphoglycerol (n-C16:0) [cytosol]. 2-Acyl-sn-glycero-3-phosphoglycerol (n-C16:0) transporter via facilitated diffusion (periplasm), encoded by FPCKPFFP_01599.
- ATP(4-) [cytosol] + H2O [cytosol] + Phosphatidylglycerol (dihexadecanoyl, n-C16:0) [cytosol] → ADP(3-) [cytosol] + hydron [cytosol] + Phosphatidylglycerol (dihexadecanoyl, n-C16:0) [periplasm] + phosphate [cytosol]. Phosphatidylglycerol transport via ABC system (n-C16:0, periplasm), encoded by FPCKPFFP_04613.
- ATP(4-) [cytosol] + H2O [cytosol] + Phosphatidylglycerophosphate (ditetradecanoyl, n-C14:0) [cytosol] → ADP(3-) [cytosol] + hydron [cytosol] + Phosphatidylglycerophosphate (ditetradecanoyl, n-C14:0) [periplasm] + phosphate [cytosol]. Phosphatidylglycerophosphate transport via ABC system (n-C14:0, periplasm), encoded by FPCKPFFP_04613.
- Maltohexaose [extracellular space] → Maltohexaose [periplasm]. Maltohexaose transport via diffusion (extracellular to periplasm) irreversible, encoded by FPCKPFFP_03128.
- ATP(4-) [cytosol] + H2O [cytosol] + Maltohexaose [periplasm] → ADP(3-) [cytosol] + hydron [cytosol] + Maltohexaose [cytosol] + phosphate [cytosol]. Maltohexaose transport via ABC system (periplasm), encoded by FPCKPFFP_03126 and FPCKPFFP_03124 and FPCKPFFP_03125 and FPCKPFFP_03127.
- 2,3-diaminopropionate [extracellular space] ⇌ 2,3-diaminopropionate [periplasm]. 2,3-diaminopropionate transport via diffusion, encoded by FPCKPFFP_03953 or FPCKPFFP_04629 or FPCKPFFP_00125 or FPCKPFFP_01007.
- 2 undecaprenyldiphospho-N-acetyl-(N-acetylglucosaminyl)muramoyl-L-alanyl-D-gamma-glutamyl-meso-2,6-diaminopimeloyl-D-alanyl-D-alanine(4-) [cytosol] → 2 hydron [cytosol] + Two linked disacharide pentapeptide murein units (uncrosslinked, middle of chain) [periplasm] + 2 ditrans,polycis-undecaprenyl diphosphate(3-) [cytosol]. Murein polymerizing transglycosylase, encoded by (FPCKPFFP_04822 and FPCKPFFP_03714 and FPCKPFFP_02197) or (FPCKPFFP_02373 and FPCKPFFP_04822 and FPCKPFFP_03714) or (FPCKPFFP_01280 and FPCKPFFP_04822 and FPCKPFFP_03714) or (FPCKPFFP_03773 and FPCKPFFP_04822 and FPCKPFFP_03714).
- Two linked disacharide pentapeptide murein units (uncrosslinked, middle of chain) [periplasm] + undecaprenyldiphospho-N-acetyl-(N-acetylglucosaminyl)muramoyl-L-alanyl-D-gamma-glutamyl-meso-2,6-diaminopimeloyl-D-alanyl-D-alanine(4-) [cytosol] → hydron [cytosol] + Three linked disacharide pentapeptide murein units (uncrosslinked, middle of chain) [periplasm] + ditrans,polycis-undecaprenyl diphosphate(3-) [cytosol]. Murein polymerizing transglycosylase 2 (three linked units), encoded by (FPCKPFFP_03773 and FPCKPFFP_04822 and FPCKPFFP_03714) or (FPCKPFFP_04822 and FPCKPFFP_03714 and FPCKPFFP_02197) or (FPCKPFFP_02373 and FPCKPFFP_04822 and FPCKPFFP_03714) or (FPCKPFFP_01280 and FPCKPFFP_04822 and FPCKPFFP_03714).
- D-glucopyranose [extracellular space] ⇌ D-glucopyranose [periplasm]. glucose transport via diffusion (extracellular to periplasm), encoded by FPCKPFFP_03953 or FPCKPFFP_04629 or FPCKPFFP_00125 or FPCKPFFP_01007.
- ATP(4-) [cytosol] + Core oligosaccharide lipid A [cytosol] + H2O [cytosol] → ADP(3-) [cytosol] + Core oligosaccharide lipid A [periplasm] + hydron [cytosol] + phosphate [cytosol]. Core oligosaccharide lipid A transport via ABC system (periplasm), encoded by FPCKPFFP_04613.
- ATP(4-) [cytosol] + Core oligosaccharide lipid A [periplasm] + H2O [cytosol] → ADP(3-) [cytosol] + Core oligosaccharide lipid A [extracellular space] + hydron [cytosol] + phosphate [cytosol]. Core oligosaccharide lipid A transport via ABC system (periplasm to extracellular), encoded by FPCKPFFP_04338 and FPCKPFFP_02189 and FPCKPFFP_03489 and FPCKPFFP_02190 and FPCKPFFP_02188 and FPCKPFFP_03683 and FPCKPFFP_03488.
- ATP(4-) [cytosol] + H2O [cytosol] + Phosphatidylethanolamine (ditetradec-7-enoyl, n-C14:1) [cytosol] → ADP(3-) [cytosol] + hydron [cytosol] + Phosphatidylethanolamine (ditetradec-7-enoyl, n-C14:1) [periplasm] + phosphate [cytosol]. Phosphatidylethanolamine transport via ABC system (n-C14:1, periplasm), encoded by FPCKPFFP_04613.
- ATP(4-) [cytosol] + H2O [cytosol] + Phosphatidylethanolamine (dihexadec-9enoyl, n-C16:1) [cytosol] → ADP(3-) [cytosol] + hydron [cytosol] + Phosphatidylethanolamine (dihexadec-9enoyl, n-C16:1) [periplasm] + phosphate [cytosol]. Phosphatidylethanolamine transport via ABC system (n-C16:1, periplasm), encoded by FPCKPFFP_04613.
- ATP(4-) [cytosol] + H2O [cytosol] + Phosphatidylglycerol (ditetradecanoyl, n-C14:0) [cytosol] → ADP(3-) [cytosol] + hydron [cytosol] + Phosphatidylglycerol (ditetradecanoyl, n-C14:0) [periplasm] + phosphate [cytosol]. Phosphatidylglycerol transport via ABC system (n-C14:0, periplasm), encoded by FPCKPFFP_04613.
- ATP(4-) [cytosol] + H2O [cytosol] + Phosphatidylglycerol (ditetradec-7-enoyl, n-C14:1) [cytosol] → ADP(3-) [cytosol] + hydron [cytosol] + Phosphatidylglycerol (ditetradec-7-enoyl, n-C14:1) [periplasm] + phosphate [cytosol]. Phosphatidylglycerol transport via ABC system (n-C14:1, periplasm), encoded by FPCKPFFP_04613.
- ATP(4-) [cytosol] + H2O [cytosol] + Phosphatidylglycerol (dioctadecanoyl, n-C18:0) [cytosol] → ADP(3-) [cytosol] + hydron [cytosol] + Phosphatidylglycerol (dioctadecanoyl, n-C18:0) [periplasm] + phosphate [cytosol]. Phosphatidylglycerol transport via ABC system (n-C18:0, periplasm), encoded by FPCKPFFP_04613.
- ATP(4-) [cytosol] + H2O [cytosol] + Phosphatidylglycerol (dioctadec-11-enoyl, n-C18:1) [cytosol] → ADP(3-) [cytosol] + hydron [cytosol] + Phosphatidylglycerol (dioctadec-11-enoyl, n-C18:1) [periplasm] + phosphate [cytosol]. Phosphatidylglycerol transport via ABC system (n-C18:1, periplasm), encoded by FPCKPFFP_04613.
- ATP(4-) [cytosol] + H2O [cytosol] + Phosphatidylglycerophosphate (ditetradec-7-enoyl, n-C14:1) [cytosol] → ADP(3-) [cytosol] + hydron [cytosol] + Phosphatidylglycerophosphate (ditetradec-7-enoyl, n-C14:1) [periplasm] + phosphate [cytosol]. Phosphatidylglycerophosphate transport via ABC system (n-C14:1, periplasm), encoded by FPCKPFFP_04613.
- ATP(4-) [cytosol] + H2O [cytosol] + Phosphatidylglycerophosphate (dihexadecanoyl, n-C16:0) [cytosol] → ADP(3-) [cytosol] + hydron [cytosol] + Phosphatidylglycerophosphate (dihexadecanoyl, n-C16:0) [periplasm] + phosphate [cytosol]. Phosphatidylglycerophosphate transport via ABC system (n-C16:0, periplasm), encoded by FPCKPFFP_04613.
- ATP(4-) [cytosol] + H2O [cytosol] + Phosphatidylglycerophosphate (dioctadecanoyl, n-C18:0) [cytosol] → ADP(3-) [cytosol] + hydron [cytosol] + Phosphatidylglycerophosphate (dioctadecanoyl, n-C18:0) [periplasm] + phosphate [cytosol]. Phosphatidylglycerophosphate transport via ABC system (n-C18:0, periplasm), encoded by FPCKPFFP_04613.
- ATP(4-) [cytosol] + H2O [cytosol] + Phosphatidylglycerol (didodecanoyl, n-C12:0) [cytosol] → ADP(3-) [cytosol] + hydron [cytosol] + Phosphatidylglycerol (didodecanoyl, n-C12:0) [periplasm] + phosphate [cytosol]. Phosphatidylglycerol transport via ABC system (n-C12:0, periplasm), encoded by FPCKPFFP_04613.
- ATP(4-) [cytosol] + H2O [cytosol] + Phosphatidylethanolamine (ditetradecanoyl, n-C14:0) [cytosol] → ADP(3-) [cytosol] + hydron [cytosol] + Phosphatidylethanolamine (ditetradecanoyl, n-C14:0) [periplasm] + phosphate [cytosol]. Phosphatidylethanolamine transport via ABC system (n-C14:0, periplasm), encoded by FPCKPFFP_04613.
- 2-Acyl-sn-glycero-3-phosphoethanolamine (n-C14:1) [periplasm] → 2-Acyl-sn-glycero-3-phosphoethanolamine (n-C14:1) [cytosol]. 2-Acyl-sn-glycero-3-phosphoethanolamine (n-C14:1) transporter via facilitated diffusion (periplasm), encoded by FPCKPFFP_01599.
- 2-Acyl-sn-glycero-3-phosphoethanolamine (n-C16:1) [periplasm] → 2-Acyl-sn-glycero-3-phosphoethanolamine (n-C16:1) [cytosol]. 2-Acyl-sn-glycero-3-phosphoethanolamine (n-C16:1) transporter via facilitated diffusion (periplasm), encoded by FPCKPFFP_01599.
- 2-hexadec-9-enoyl-sn-glycerol 3-phosphate [periplasm] → 2-hexadec-9-enoyl-sn-glycerol 3-phosphate [cytosol]. 2-Acyl-sn-glycero-3-phosphatidate (n-C16:1) transporter via facilitated diffusion (periplasm), encoded by FPCKPFFP_01599.
- 2-octadec-11-enoyl-sn-glycerol 3-phosphate [periplasm] → 2-octadec-11-enoyl-sn-glycerol 3-phosphate [cytosol]. 2-Acyl-sn-glycero-3-phosphatidate (n-C18:1) transporter via facilitated diffusion (periplasm), encoded by FPCKPFFP_01599.
- 2-Acyl-sn-glycero-3-phosphoglycerol (n-C12:0) [periplasm] → 2-Acyl-sn-glycero-3-phosphoglycerol (n-C12:0) [cytosol]. 2-Acyl-sn-glycero-3-phosphoglycerol (n-C12:0) transporter via facilitated diffusion (periplasm), encoded by FPCKPFFP_01599.
- ATP(4-) [cytosol] + H2O [cytosol] + 1,2-ditetradec-7-enoyl-sn-glycerol 3-phosphate [cytosol] → ADP(3-) [cytosol] + hydron [cytosol] + 1,2-ditetradec-7-enoyl-sn-glycerol 3-phosphate [periplasm] + phosphate [cytosol]. Phosphatidate transport via ABC system (n-C14:1, periplasm), encoded by FPCKPFFP_04613.
- ATP(4-) [cytosol] + H2O [cytosol] + 1,2-dihexadec-9-enoyl-sn-glycerol 3-phosphate [cytosol] → ADP(3-) [cytosol] + hydron [cytosol] + 1,2-dihexadec-9-enoyl-sn-glycerol 3-phosphate [periplasm] + phosphate [cytosol]. Phosphatidate transport via ABC system (n-C16:1, periplasm), encoded by FPCKPFFP_04613.
- ATP(4-) [cytosol] + H2O [cytosol] + 1,2-dioctadecanoyl-sn-glycerol 3-phosphate [cytosol] → ADP(3-) [cytosol] + hydron [cytosol] + 1,2-dioctadecanoyl-sn-glycerol 3-phosphate [periplasm] + phosphate [cytosol]. Phosphatidate transport via ABC system (n-C18:0, periplasm), encoded by FPCKPFFP_04613.
- ATP(4-) [cytosol] + H2O [cytosol] + Phosphatidylethanolamine (didodecanoyl, n-C12:0) [cytosol] → ADP(3-) [cytosol] + hydron [cytosol] + Phosphatidylethanolamine (didodecanoyl, n-C12:0) [periplasm] + phosphate [cytosol]. Phosphatidylethanolamine transport via ABC system (n-C12:0, periplasm), encoded by FPCKPFFP_04613.
- Periplasmic protein disulfide isomerase I (reduced) [periplasm] + ubiquinone-8 [cytosol] → Periplasmic protein disulfide isomerase I (oxidized) [periplasm] + ubiquinol-8 [cytosol]. DsbA protein reoxidation reaction (aerobic), encoded by FPCKPFFP_04917 and FPCKPFFP_02880.
- Protein disulfide isomerase II (oxidized) [periplasm] + Fused thiol:disulfide interchange protein (reduced) [cytosol] → Protein disulfide isomerase II (reduced) [periplasm] + Fused thiol:disulfide interchange protein (oxidized) [cytosol]. Thiol:disulfide reductase (DsbC), encoded by FPCKPFFP_01663 and FPCKPFFP_03359.
- 2-Acyl-sn-glycero-3-phosphoethanolamine (n-C18:1) [periplasm] → 2-Acyl-sn-glycero-3-phosphoethanolamine (n-C18:1) [cytosol]. 2-Acyl-sn-glycero-3-phosphoethanolamine (n-C18:1) transporter via facilitated diffusion (periplasm), encoded by FPCKPFFP_01599.
- 2-tetradecanoyl-sn-glycerol 3-phosphate [periplasm] → 2-tetradecanoyl-sn-glycerol 3-phosphate [cytosol]. 2-Acyl-sn-glycero-3-phosphatidate (n-C14:0) transporter via facilitated diffusion (periplasm), encoded by FPCKPFFP_01599.
- 2-hexadecanoyl-sn-glycerol 3-phosphate [periplasm] → 2-hexadecanoyl-sn-glycerol 3-phosphate [cytosol]. 2-Acyl-sn-glycero-3-phosphatidate (n-C16:0) transporter via facilitated diffusion (periplasm), encoded by FPCKPFFP_01599.
- 2-octadecanoyl-sn-glycerol 3-phosphate [periplasm] → 2-octadecanoyl-sn-glycerol 3-phosphate [cytosol]. 2-Acyl-sn-glycero-3-phosphatidate (n-C18:0) transporter via facilitated diffusion (periplasm), encoded by FPCKPFFP_01599.
- 2-tetradec-7-enoyl-sn-glycerol 3-phosphate [periplasm] → 2-tetradec-7-enoyl-sn-glycerol 3-phosphate [cytosol]. 2-Acyl-sn-glycero-3-phosphatidate (n-C14:1) transporter via facilitated diffusion (periplasm), encoded by FPCKPFFP_01599.
- ATP(4-) [cytosol] + H2O [cytosol] + Phosphatidylethanolamine (dioctadec-11-enoyl, n-C18:1) [cytosol] → ADP(3-) [cytosol] + hydron [cytosol] + Phosphatidylethanolamine (dioctadec-11-enoyl, n-C18:1) [periplasm] + phosphate [cytosol]. Phosphatidylethanolamine transport via ABC system (n-C18:1, periplasm), encoded by FPCKPFFP_04613.
- Fused thiol:disulfide interchange protein (reduced) [cytosol] + Periplasmic disulfide isomerase/thiol-disulphide oxidase (oxidized) [periplasm] → Fused thiol:disulfide interchange protein (oxidized) [cytosol] + Periplasmic disulfide isomerase/thiol-disulphide oxidase (reduced) [periplasm]. Thiol:disulfide reductase (DsbG), encoded by FPCKPFFP_04303 and FPCKPFFP_03359.
- 4-Amino-4-deoxy-L-arabinose modified core oligosaccharide lipid A [periplasm] + ATP(4-) [cytosol] + H2O [cytosol] → 4-Amino-4-deoxy-L-arabinose modified core oligosaccharide lipid A [extracellular space] + ADP(3-) [cytosol] + hydron [cytosol] + phosphate [cytosol]. Arabinose modified core oligosaccharide lipid A transport via ABC system (periplasm to extracellular), encoded by FPCKPFFP_03489 and FPCKPFFP_03488 and FPCKPFFP_02188 and FPCKPFFP_02190 and FPCKPFFP_02189 and FPCKPFFP_03683 and FPCKPFFP_04338.
- ATP(4-) [cytosol] + (enterobacterial common antigen)x4 core oligosaccharide lipid A [periplasm] + H2O [cytosol] → ADP(3-) [cytosol] + (enterobacterial common antigen)x4 core oligosaccharide lipid A [extracellular space] + hydron [cytosol] + phosphate [cytosol]. Enterobacterial common antigen (x4) core oligosaccharide lipid A transport via ABC system (periplasm to extracellular), encoded by FPCKPFFP_03489 and FPCKPFFP_03488 and FPCKPFFP_02188 and FPCKPFFP_02190 and FPCKPFFP_02189 and FPCKPFFP_03683 and FPCKPFFP_04338.
- ATP(4-) [cytosol] + Core oligosaccharide lipid A diphosphate [periplasm] + H2O [cytosol] → ADP(3-) [cytosol] + Core oligosaccharide lipid A diphosphate [extracellular space] + hydron [cytosol] + phosphate [cytosol]. Core oligosaccharide lipid A diphosphate transport via ABC system (periplasm to extracellular), encoded by FPCKPFFP_03489 and FPCKPFFP_03488 and FPCKPFFP_02188 and FPCKPFFP_02190 and FPCKPFFP_02189 and FPCKPFFP_03683 and FPCKPFFP_04338.
- ATP(4-) [cytosol] + 2-3-dihydroxybenzoylserine trimer-Fe-III [periplasm] + H2O [cytosol] → ADP(3-) [cytosol] + 2-3-dihydroxybenzoylserine trimer-Fe-III [cytosol] + hydron [cytosol] + phosphate [cytosol]. 23dhbsz3 Fe III transport via ABC system periplasm, encoded by FPCKPFFP_04286 and FPCKPFFP_04287 and FPCKPFFP_04288 and FPCKPFFP_04290.
- FAD [cytosol] → FAD [periplasm]. FAD transporter, periplasm, encoded by FPCKPFFP_00746.
- FAD [periplasm] ⇌ FAD [extracellular space]. FAD transport, outer membrane, encoded by FPCKPFFP_03953 or FPCKPFFP_01007 or FPCKPFFP_00125 or FPCKPFFP_04629.
- 1-O-methyl-Beta-D-glucuronate [extracellular space] ⇌ 1-O-methyl-Beta-D-glucuronate [periplasm]. 1-O-methyl-Beta-D-glucuronate via diffusion (extracellular), encoded by FPCKPFFP_00125 or FPCKPFFP_03953 or FPCKPFFP_01007 or FPCKPFFP_04629.
- FMN [cytosol] → FMN [periplasm]. FMN transporter, periplasm, encoded by FPCKPFFP_00746.
- FMN [periplasm] ⇌ FMN [extracellular space]. FMN transport, outer membrane, encoded by FPCKPFFP_04629 or FPCKPFFP_03953 or FPCKPFFP_01007 or FPCKPFFP_00125.
- manganese(2+) [cytosol] → manganese(2+) [periplasm]. manganese transport in via permease (no H+), encoded by FPCKPFFP_00586.
- ATP(4-) [cytosol] + H2O [cytosol] + (O16 antigen)x4 core oligosaccharide lipid A [periplasm] → ADP(3-) [cytosol] + hydron [cytosol] + (O16 antigen)x4 core oligosaccharide lipid A [extracellular space] + phosphate [cytosol]. O16 antigen (x4) core oligosaccharide lipid A transport via ABC system (periplasm to extracellular), encoded by FPCKPFFP_03489 and FPCKPFFP_03488 and FPCKPFFP_02188 and FPCKPFFP_02190 and FPCKPFFP_02189 and FPCKPFFP_03683 and FPCKPFFP_04338.
- ATP(4-) [cytosol] + Phosphoethanolamine KDO(2)-lipid (A) [periplasm] + H2O [cytosol] → ADP(3-) [cytosol] + Phosphoethanolamine KDO(2)-lipid (A) [extracellular space] + hydron [cytosol] + phosphate [cytosol]. Phosphoethanolamine lipid A transport via ABC system (periplasm to extracellular), encoded by FPCKPFFP_03489 and FPCKPFFP_03488 and FPCKPFFP_02188 and FPCKPFFP_02190 and FPCKPFFP_02189 and FPCKPFFP_03683 and FPCKPFFP_04338.
- O16 antigen undecaprenyl diphosphate [cytosol] → O16 antigen undecaprenyl diphosphate [periplasm]. O16 antigen (flippase, cytoplasm to periplasm), encoded by GAP.
- Poly-?-1,6-N-acetyl-D-glucosamine [cytosol] → Poly-?-1,6-N-acetyl-D-glucosamine [periplasm]. Transport of poly-?-1,6-N-acetyl-D-glucosamine (poly-?-1,6-N-acetyl-D-glucosamine synthase), encoded by GAP.
- 1' Phosphoethanolamin lipidIVa [periplasm] → Periplasmic lipid A binding protein [periplasm] + 1' Phosphoethanolamin lipidIVa [extracellular space]. Phosphoethanolamine lipid IVa transport via vector periplasm to extracellular, encoded by FPCKPFFP_00144.

Genes: FPCKPFFP_03953, FPCKPFFP_04629, FPCKPFFP_00125, FPCKPFFP_01007, FPCKPFFP_01196, FPCKPFFP_01195, FPCKPFFP_01197, FPCKPFFP_02997, FPCKPFFP_01198, FPCKPFFP_00996, FPCKPFFP_00993, FPCKPFFP_00995, FPCKPFFP_00997, FPCKPFFP_00994, FPCKPFFP_00200, FPCKPFFP_00201, FPCKPFFP_00199, FPCKPFFP_00198, FPCKPFFP_04962, FPCKPFFP_04965, FPCKPFFP_04964, FPCKPFFP_04963, FPCKPFFP_01179, FPCKPFFP_03776, FPCKPFFP_03777, FPCKPFFP_03775, FPCKPFFP_04287, FPCKPFFP_04290, FPCKPFFP_04288, FPCKPFFP_04286, FPCKPFFP_03420, FPCKPFFP_03418, FPCKPFFP_01189, FPCKPFFP_01190, FPCKPFFP_03419, FPCKPFFP_04857, FPCKPFFP_04988, FPCKPFFP_01996, FPCKPFFP_01997, FPCKPFFP_04281, FPCKPFFP_03128, FPCKPFFP_04613, FPCKPFFP_03159, FPCKPFFP_03160, FPCKPFFP_03161, FPCKPFFP_03162, FPCKPFFP_04981, FPCKPFFP_04983, FPCKPFFP_04980, FPCKPFFP_00109, FPCKPFFP_04982, FPCKPFFP_00949, FPCKPFFP_00952, FPCKPFFP_00950, FPCKPFFP_00951, FPCKPFFP_04979, FPCKPFFP_04102, FPCKPFFP_03126, FPCKPFFP_03124, FPCKPFFP_03125, FPCKPFFP_03127, FPCKPFFP_03823, FPCKPFFP_03824, FPCKPFFP_03822, FPCKPFFP_01191, FPCKPFFP_01202, FPCKPFFP_01049, FPCKPFFP_01048, FPCKPFFP_01599, FPCKPFFP_04504, FPCKPFFP_00926, FPCKPFFP_04822, FPCKPFFP_03714, FPCKPFFP_02197, FPCKPFFP_02373, FPCKPFFP_01280, FPCKPFFP_03773, FPCKPFFP_04917, FPCKPFFP_02880, FPCKPFFP_01663, FPCKPFFP_03359, FPCKPFFP_04303, FPCKPFFP_03489, FPCKPFFP_03488, FPCKPFFP_02188, FPCKPFFP_02190, FPCKPFFP_02189, FPCKPFFP_03683, FPCKPFFP_04338, FPCKPFFP_04131, FPCKPFFP_02035, FPCKPFFP_04130, FPCKPFFP_01234, FPCKPFFP_00746, FPCKPFFP_02150, FPCKPFFP_00389, FPCKPFFP_00586, GAP, FPCKPFFP_00144

Subsystem: Transport